199.901 (emmamglass/PATHGENN): Nicotinate and nicotinamide metabolism
Organism: Campylobacter concisus
12 reactions and 11 genes.
The model file names no subsystems; reactions are grouped by the subsystem or pathway that their identifiers have in BiGG, VMH, KEGG or MetaCyc, so a group may be only a fragment of its pathway.
Identifiers like cco:CCC13826_0518 are KEGG genes, often of other species, which seem to stand in for this genome's matching genes.

- Nicotinamide ribonucleotide + ATP <=> NAD + PPi in the cytosol. Atp:Nicotinamide-Nucleotide Adenylyltransferase, Nucleus (EC 2.7.7.1, 2.7.7.18), encoded by cco:CCC13826_0518.
- H2O + Nicotinamide ribonucleotide <=> N-Ribosylnicotinamide + Phosphate in the cytosol. Nicotinamide ribonucleotide phosphohydrolase (EC 3.1.3.5), encoded by bih:BIP78_1623 or cco:CCC13826_1575.
- Phosphate + N-Ribosylnicotinamide <=> H+ + Nicotinamide + Ribose 1-phosphate in the cytosol. N-Ribosylnicotinamide:orthophosphate ribosyltransferase (EC 2.4.2.1), encoded by ols:Olsu_1422.
- Nicotinamide + H2O <=> NH3 + Niacin in the cytosol. Nicotinamidase (EC 3.5.1.19, 3.5.1.4), encoded by tli:Tlie_0272.
- PPi + Nicotinate ribonucleotide <=> Niacin + PRPP in the cytosol. Nicotinate Phosphoribosyltransferase (EC 2.4.2.11), encoded by aaxa:NCTC10138_01451 or cco:CCC13826_2100.
- Nicotinate D-ribonucleoside + Phosphate <=> H+ + Niacin + Ribose 1-phosphate in the cytosol. Nicotinate D-ribonucleoside:orthophosphate ribosyltransferase (EC 2.4.2.1), encoded by ols:Olsu_1422.
- Iminoaspartate + Glycerone-phosphate => Quinolinate + 2 H2O + Phosphate + H+ in the cytosol. Quinolinate Synthase (EC 2.5.1.72), encoded by saga:M5M_19155.
- H2O + Nicotinamide ribonucleotide <=> NH3 + Nicotinate ribonucleotide in the cytosol. Nicotinamide-D-ribonucleotide amidohydrolase (EC 3.5.1.42), encoded by cco:CCC13826_0279.
- Nicotinate ribonucleotide + ATP => Deamido-NAD + PPi in the cytosol. Atp:Nicotinamide-Nucleotide Adenylyltransferase, Nucleus (EC 2.7.7.1, 2.7.7.18), encoded by cco:CCC13826_0518.
- ATP + NH3 + Deamido-NAD => NAD + PPi + AMP + 2 H+ in the cytosol. Nad(+) Synthetase (EC 6.3.1.5, 6.3.5.1), encoded by cco:CCC13826_2048.
- H2O + Nicotinate ribonucleotide => Nicotinate D-ribonucleoside + Phosphate in the cytosol. Nicotinate D-ribonucleotide phosphohydrolase (EC 3.1.3.5), encoded by bih:BIP78_1623 or cco:CCC13826_1575.
- ATP + NAD <=> NADP + ADP + H+ in the cytosol. Rxnbwi-19.X (EC 2.7.1.23), encoded by cco:CCC13826_1982.